Mus musculus (SchroederLabWSU/ecMMU1868-TPS): Cholesterol metabolism (part 2 of 3)
Organism: Mus musculus
317 reactions and 36 genes.

125. Acyl Coenzyme A:Cholesterol O-Acyltransferase (HMR_3630_EXP_1)
   5Z-Tetradecenoyl Coenzyme A [endoplasmic_reticulum] + Cholesterol [endoplasmic_reticulum] + 106522 prot_Q06EZ3 [cytoplasm] -> Cholesterol-Ester-5-Tetra [endoplasmic_reticulum] + CoA [endoplasmic_reticulum]
   Genes: Soat1

126. Steryl-Ester Acylhydrolase (HMR_3689_EXP_1)
   Cholesterol-Ester-5-Tetra [endoplasmic_reticulum] + H2O [endoplasmic_reticulum] + 0.00290465 prot_Q3TEL5 [cytoplasm] -> 5Z-Tetradecenoic Acid [endoplasmic_reticulum] + Cholesterol [endoplasmic_reticulum] + H+ [endoplasmic_reticulum]
   Genes: Lipa

127. Acyl Coenzyme A:Cholesterol O-Acyltransferase (HMR_3630_EXP_2)
   5Z-Tetradecenoyl Coenzyme A [endoplasmic_reticulum] + Cholesterol [endoplasmic_reticulum] + 53587.4 prot_F6SMH4 [cytoplasm] -> Cholesterol-Ester-5-Tetra [endoplasmic_reticulum] + CoA [endoplasmic_reticulum]
   Genes: Soat2

128. Steryl-Ester Acylhydrolase (HMR_3689_EXP_2)
   Cholesterol-Ester-5-Tetra [endoplasmic_reticulum] + H2O [endoplasmic_reticulum] + 0.00421911 prot_Q64285 [cytoplasm] -> 5Z-Tetradecenoic Acid [endoplasmic_reticulum] + Cholesterol [endoplasmic_reticulum] + H+ [endoplasmic_reticulum]
   Genes: Cel

129. Acyl Coenzyme A:Cholesterol O-Acyltransferase (HMR_3631_EXP_1)
   Cholesterol [endoplasmic_reticulum] + 106522 prot_Q06EZ3 [cytoplasm] + Pentadecanoyl Coenzyme A [endoplasmic_reticulum] -> Cholest-5-En-3B-Yl (Pentadecanoate) [endoplasmic_reticulum] + CoA [endoplasmic_reticulum]
   Genes: Soat1

130. Steryl-Ester Acylhydrolase (HMR_3690_EXP_1)
   Cholest-5-En-3B-Yl (Pentadecanoate) [endoplasmic_reticulum] + H2O [endoplasmic_reticulum] + 10.3596 prot_Q3TEL5 [cytoplasm] -> Cholesterol [endoplasmic_reticulum] + H+ [endoplasmic_reticulum] + Pentadecanoic Acid [endoplasmic_reticulum]
   Genes: Lipa

131. Acyl Coenzyme A:Cholesterol O-Acyltransferase (HMR_3631_EXP_2)
   Cholesterol [endoplasmic_reticulum] + 53587.4 prot_F6SMH4 [cytoplasm] + Pentadecanoyl Coenzyme A [endoplasmic_reticulum] -> Cholest-5-En-3B-Yl (Pentadecanoate) [endoplasmic_reticulum] + CoA [endoplasmic_reticulum]
   Genes: Soat2

132. Steryl-Ester Acylhydrolase (HMR_3690_EXP_2)
   Cholest-5-En-3B-Yl (Pentadecanoate) [endoplasmic_reticulum] + H2O [endoplasmic_reticulum] + 0.00421911 prot_Q64285 [cytoplasm] -> Cholesterol [endoplasmic_reticulum] + H+ [endoplasmic_reticulum] + Pentadecanoic Acid [endoplasmic_reticulum]
   Genes: Cel

133. Acyl Coenzyme A:Cholesterol O-Acyltransferase (HMR_3633_EXP_1)
   7Z-Hexadecenoyl Coenzyme A [endoplasmic_reticulum] + Cholesterol [endoplasmic_reticulum] + 106522 prot_Q06EZ3 [cytoplasm] -> Cholesterol-Ester-7-Hexa [endoplasmic_reticulum] + CoA [endoplasmic_reticulum]
   Genes: Soat1

134. Steryl-Ester Acylhydrolase (HMR_3692_EXP_1)
   Cholesterol-Ester-7-Hexa [endoplasmic_reticulum] + H2O [endoplasmic_reticulum] + 0.00290465 prot_Q3TEL5 [cytoplasm] -> 7Z-Hexadecenoic Acid [endoplasmic_reticulum] + Cholesterol [endoplasmic_reticulum] + H+ [endoplasmic_reticulum]
   Genes: Lipa

135. Acyl Coenzyme A:Cholesterol O-Acyltransferase (HMR_3633_EXP_2)
   7Z-Hexadecenoyl Coenzyme A [endoplasmic_reticulum] + Cholesterol [endoplasmic_reticulum] + 53587.4 prot_F6SMH4 [cytoplasm] -> Cholesterol-Ester-7-Hexa [endoplasmic_reticulum] + CoA [endoplasmic_reticulum]
   Genes: Soat2

136. Steryl-Ester Acylhydrolase (HMR_3692_EXP_2)
   Cholesterol-Ester-7-Hexa [endoplasmic_reticulum] + H2O [endoplasmic_reticulum] + 0.00421911 prot_Q64285 [cytoplasm] -> 7Z-Hexadecenoic Acid [endoplasmic_reticulum] + Cholesterol [endoplasmic_reticulum] + H+ [endoplasmic_reticulum]
   Genes: Cel

137. Acyl Coenzyme A:Cholesterol O-Acyltransferase (HMR_3635_EXP_1)
   Cholesterol [endoplasmic_reticulum] + Heptadecanoyl Coenzyme A [endoplasmic_reticulum] + 106522 prot_Q06EZ3 [cytoplasm] -> Cholest-5-En-3B-Yl (Heptadecanoate) [endoplasmic_reticulum] + CoA [endoplasmic_reticulum]
   Genes: Soat1

138. Steryl-Ester Acylhydrolase (HMR_3694_EXP_1)
   Cholest-5-En-3B-Yl (Heptadecanoate) [endoplasmic_reticulum] + H2O [endoplasmic_reticulum] + 11.018 prot_Q3TEL5 [cytoplasm] -> Cholesterol [endoplasmic_reticulum] + H+ [endoplasmic_reticulum] + Margaric Acid [endoplasmic_reticulum]
   Genes: Lipa

139. Acyl Coenzyme A:Cholesterol O-Acyltransferase (HMR_3635_EXP_2)
   Cholesterol [endoplasmic_reticulum] + Heptadecanoyl Coenzyme A [endoplasmic_reticulum] + 53587.4 prot_F6SMH4 [cytoplasm] -> Cholest-5-En-3B-Yl (Heptadecanoate) [endoplasmic_reticulum] + CoA [endoplasmic_reticulum]
   Genes: Soat2

140. Steryl-Ester Acylhydrolase (HMR_3694_EXP_2)
   Cholest-5-En-3B-Yl (Heptadecanoate) [endoplasmic_reticulum] + H2O [endoplasmic_reticulum] + 0.00421911 prot_Q64285 [cytoplasm] -> Cholesterol [endoplasmic_reticulum] + H+ [endoplasmic_reticulum] + Margaric Acid [endoplasmic_reticulum]
   Genes: Cel

141. Acyl Coenzyme A:Cholesterol O-Acyltransferase (HMR_3636_EXP_1)
   10Z-Heptadecenoyl Coenzyme A [endoplasmic_reticulum] + Cholesterol [endoplasmic_reticulum] + 106522 prot_Q06EZ3 [cytoplasm] -> Cholest-5-En-3B-Yl (9Z-Heptadecenoate) [endoplasmic_reticulum] + CoA [endoplasmic_reticulum]
   Genes: Soat1

142. Steryl-Ester Acylhydrolase (HMR_3695_EXP_1)
   Cholest-5-En-3B-Yl (9Z-Heptadecenoate) [endoplasmic_reticulum] + H2O [endoplasmic_reticulum] + 4.6449 prot_Q3TEL5 [cytoplasm] -> 10Z-Heptadecenoic Acid [endoplasmic_reticulum] + Cholesterol [endoplasmic_reticulum] + H+ [endoplasmic_reticulum]
   Genes: Lipa

143. Acyl Coenzyme A:Cholesterol O-Acyltransferase (HMR_3636_EXP_2)
   10Z-Heptadecenoyl Coenzyme A [endoplasmic_reticulum] + Cholesterol [endoplasmic_reticulum] + 53587.4 prot_F6SMH4 [cytoplasm] -> Cholest-5-En-3B-Yl (9Z-Heptadecenoate) [endoplasmic_reticulum] + CoA [endoplasmic_reticulum]
   Genes: Soat2

144. Steryl-Ester Acylhydrolase (HMR_3695_EXP_2)
   Cholest-5-En-3B-Yl (9Z-Heptadecenoate) [endoplasmic_reticulum] + H2O [endoplasmic_reticulum] + 0.00421911 prot_Q64285 [cytoplasm] -> 10Z-Heptadecenoic Acid [endoplasmic_reticulum] + Cholesterol [endoplasmic_reticulum] + H+ [endoplasmic_reticulum]
   Genes: Cel

145. Acyl Coenzyme A:Cholesterol O-Acyltransferase (HMR_3637_EXP_1)
   9Z-Heptadecenoyl Coenzyme A [endoplasmic_reticulum] + Cholesterol [endoplasmic_reticulum] + 106522 prot_Q06EZ3 [cytoplasm] -> Cholesterol-Ester-9-Heptade [endoplasmic_reticulum] + CoA [endoplasmic_reticulum]
   Genes: Soat1

146. Steryl-Ester Acylhydrolase (HMR_3696_EXP_1)
   Cholesterol-Ester-9-Heptade [endoplasmic_reticulum] + H2O [endoplasmic_reticulum] + 0.00290465 prot_Q3TEL5 [cytoplasm] -> 9Z-Heptadecenoic Acid [endoplasmic_reticulum] + Cholesterol [endoplasmic_reticulum] + H+ [endoplasmic_reticulum]
   Genes: Lipa

147. Acyl Coenzyme A:Cholesterol O-Acyltransferase (HMR_3637_EXP_2)
   9Z-Heptadecenoyl Coenzyme A [endoplasmic_reticulum] + Cholesterol [endoplasmic_reticulum] + 53587.4 prot_F6SMH4 [cytoplasm] -> Cholesterol-Ester-9-Heptade [endoplasmic_reticulum] + CoA [endoplasmic_reticulum]
   Genes: Soat2

148. Steryl-Ester Acylhydrolase (HMR_3696_EXP_2)
   Cholesterol-Ester-9-Heptade [endoplasmic_reticulum] + H2O [endoplasmic_reticulum] + 0.00421911 prot_Q64285 [cytoplasm] -> 9Z-Heptadecenoic Acid [endoplasmic_reticulum] + Cholesterol [endoplasmic_reticulum] + H+ [endoplasmic_reticulum]
   Genes: Cel

149. Acyl Coenzyme A:Cholesterol O-Acyltransferase (HMR_3639_EXP_1)
   13Z-Octadecenoyl Coenzyme A [endoplasmic_reticulum] + Cholesterol [endoplasmic_reticulum] + 106522 prot_Q06EZ3 [cytoplasm] -> Cholesterol-Ester-13-Octade [endoplasmic_reticulum] + CoA [endoplasmic_reticulum]
   Genes: Soat1

150. Steryl-Ester Acylhydrolase (HMR_3698_EXP_1)
   Cholesterol-Ester-13-Octade [endoplasmic_reticulum] + H2O [endoplasmic_reticulum] + 0.00290465 prot_Q3TEL5 [cytoplasm] -> 13Z-Octadecenoic Acid [endoplasmic_reticulum] + Cholesterol [endoplasmic_reticulum] + H+ [endoplasmic_reticulum]
   Genes: Lipa

151. Acyl Coenzyme A:Cholesterol O-Acyltransferase (HMR_3639_EXP_2)
   13Z-Octadecenoyl Coenzyme A [endoplasmic_reticulum] + Cholesterol [endoplasmic_reticulum] + 53587.4 prot_F6SMH4 [cytoplasm] -> Cholesterol-Ester-13-Octade [endoplasmic_reticulum] + CoA [endoplasmic_reticulum]
   Genes: Soat2

152. Steryl-Ester Acylhydrolase (HMR_3698_EXP_2)
   Cholesterol-Ester-13-Octade [endoplasmic_reticulum] + H2O [endoplasmic_reticulum] + 0.00421911 prot_Q64285 [cytoplasm] -> 13Z-Octadecenoic Acid [endoplasmic_reticulum] + Cholesterol [endoplasmic_reticulum] + H+ [endoplasmic_reticulum]
   Genes: Cel

153. Acyl Coenzyme A:Cholesterol O-Acyltransferase (HMR_3640_EXP_1)
   Cholesterol [endoplasmic_reticulum] + 106522 prot_Q06EZ3 [cytoplasm] + 11Z-Octadecenoyl Coenzyme A [endoplasmic_reticulum] -> Cholesterol-Ester-Cis-Vac [endoplasmic_reticulum] + CoA [endoplasmic_reticulum]
   Genes: Soat1

154. Steryl-Ester Acylhydrolase (HMR_3699_EXP_1)
   Cholesterol-Ester-Cis-Vac [endoplasmic_reticulum] + H2O [endoplasmic_reticulum] + 0.00290465 prot_Q3TEL5 [cytoplasm] -> Cholesterol [endoplasmic_reticulum] + H+ [endoplasmic_reticulum] + Vaccenic Acid [endoplasmic_reticulum]
   Genes: Lipa

155. Acyl Coenzyme A:Cholesterol O-Acyltransferase (HMR_3640_EXP_2)
   Cholesterol [endoplasmic_reticulum] + 53587.4 prot_F6SMH4 [cytoplasm] + 11Z-Octadecenoyl Coenzyme A [endoplasmic_reticulum] -> Cholesterol-Ester-Cis-Vac [endoplasmic_reticulum] + CoA [endoplasmic_reticulum]
   Genes: Soat2

156. Steryl-Ester Acylhydrolase (HMR_3699_EXP_2)
   Cholesterol-Ester-Cis-Vac [endoplasmic_reticulum] + H2O [endoplasmic_reticulum] + 0.00421911 prot_Q64285 [cytoplasm] -> Cholesterol [endoplasmic_reticulum] + H+ [endoplasmic_reticulum] + Vaccenic Acid [endoplasmic_reticulum]
   Genes: Cel

157. Acyl Coenzyme A:Cholesterol O-Acyltransferase (HMR_3642_EXP_1)
   9E-Octadecenoic Acid [endoplasmic_reticulum] + Cholesterol [endoplasmic_reticulum] + 106522 prot_Q06EZ3 [cytoplasm] -> Cholesterol-Ester-9-Octa [endoplasmic_reticulum] + CoA [endoplasmic_reticulum]
   Genes: Soat1

158. Steryl-Ester Acylhydrolase (HMR_3701_EXP_1)
   Cholesterol-Ester-9-Octa [endoplasmic_reticulum] + H2O [endoplasmic_reticulum] + 0.00290465 prot_Q3TEL5 [cytoplasm] -> Cholesterol [endoplasmic_reticulum] + (9E)-Octadecenoic Acid [endoplasmic_reticulum] + H+ [endoplasmic_reticulum]
   Genes: Lipa

159. Acyl Coenzyme A:Cholesterol O-Acyltransferase (HMR_3642_EXP_2)
   9E-Octadecenoic Acid [endoplasmic_reticulum] + Cholesterol [endoplasmic_reticulum] + 53587.4 prot_F6SMH4 [cytoplasm] -> Cholesterol-Ester-9-Octa [endoplasmic_reticulum] + CoA [endoplasmic_reticulum]
   Genes: Soat2

160. Steryl-Ester Acylhydrolase (HMR_3701_EXP_2)
   Cholesterol-Ester-9-Octa [endoplasmic_reticulum] + H2O [endoplasmic_reticulum] + 0.00421911 prot_Q64285 [cytoplasm] -> Cholesterol [endoplasmic_reticulum] + (9E)-Octadecenoic Acid [endoplasmic_reticulum] + H+ [endoplasmic_reticulum]
   Genes: Cel

161. Acyl Coenzyme A:Cholesterol O-Acyltransferase (HMR_3644_EXP_1)
   Cholesterol [endoplasmic_reticulum] + (6Z,9Z)-Octadecadienoyl Coenzyme A [endoplasmic_reticulum] + 106522 prot_Q06EZ3 [cytoplasm] -> Cholesterol-Ester-6,9-Octa [endoplasmic_reticulum] + CoA [endoplasmic_reticulum]
   Genes: Soat1

162. Steryl-Ester Acylhydrolase (HMR_3703_EXP_1)
   Cholesterol-Ester-6,9-Octa [endoplasmic_reticulum] + H2O [endoplasmic_reticulum] + 0.00290465 prot_Q3TEL5 [cytoplasm] -> Cholesterol [endoplasmic_reticulum] + H+ [endoplasmic_reticulum] + Linoelaidic Acid (All Trans C18:2) [endoplasmic_reticulum]
   Genes: Lipa

163. Acyl Coenzyme A:Cholesterol O-Acyltransferase (HMR_3644_EXP_2)
   Cholesterol [endoplasmic_reticulum] + (6Z,9Z)-Octadecadienoyl Coenzyme A [endoplasmic_reticulum] + 53587.4 prot_F6SMH4 [cytoplasm] -> Cholesterol-Ester-6,9-Octa [endoplasmic_reticulum] + CoA [endoplasmic_reticulum]
   Genes: Soat2

164. Steryl-Ester Acylhydrolase (HMR_3703_EXP_2)
   Cholesterol-Ester-6,9-Octa [endoplasmic_reticulum] + H2O [endoplasmic_reticulum] + 0.00421911 prot_Q64285 [cytoplasm] -> Cholesterol [endoplasmic_reticulum] + H+ [endoplasmic_reticulum] + Linoelaidic Acid (All Trans C18:2) [endoplasmic_reticulum]
   Genes: Cel

165. Acyl Coenzyme A:Cholesterol O-Acyltransferase (HMR_3645_EXP_1)
   Nonadecanoyl Coenzyme A [endoplasmic_reticulum] + Cholesterol [endoplasmic_reticulum] + 106522 prot_Q06EZ3 [cytoplasm] -> Cholest-5-En-3Beta-Yl Nonadecanoate [endoplasmic_reticulum] + CoA [endoplasmic_reticulum]
   Genes: Soat1

166. Steryl-Ester Acylhydrolase (HMR_3704_EXP_1)
   Cholest-5-En-3Beta-Yl Nonadecanoate [endoplasmic_reticulum] + H2O [endoplasmic_reticulum] + 11.7012 prot_Q3TEL5 [cytoplasm] -> Nonadecanoic Acid [endoplasmic_reticulum] + Cholesterol [endoplasmic_reticulum] + H+ [endoplasmic_reticulum]
   Genes: Lipa

167. Acyl Coenzyme A:Cholesterol O-Acyltransferase (HMR_3645_EXP_2)
   Nonadecanoyl Coenzyme A [endoplasmic_reticulum] + Cholesterol [endoplasmic_reticulum] + 53587.4 prot_F6SMH4 [cytoplasm] -> Cholest-5-En-3Beta-Yl Nonadecanoate [endoplasmic_reticulum] + CoA [endoplasmic_reticulum]
   Genes: Soat2

168. Steryl-Ester Acylhydrolase (HMR_3704_EXP_2)
   Cholest-5-En-3Beta-Yl Nonadecanoate [endoplasmic_reticulum] + H2O [endoplasmic_reticulum] + 0.00421911 prot_Q64285 [cytoplasm] -> Nonadecanoic Acid [endoplasmic_reticulum] + Cholesterol [endoplasmic_reticulum] + H+ [endoplasmic_reticulum]
   Genes: Cel

169. Acyl Coenzyme A:Cholesterol O-Acyltransferase (HMR_3646_EXP_1)
   Arachidoyl Coenzyme A [endoplasmic_reticulum] + Cholesterol [endoplasmic_reticulum] + 106522 prot_Q06EZ3 [cytoplasm] -> Cholest-5-En-3Beta-Yl Eicosanoate [endoplasmic_reticulum] + CoA [endoplasmic_reticulum]
   Genes: Soat1

170. Steryl-Ester Acylhydrolase (HMR_3705_EXP_1)
   Cholest-5-En-3Beta-Yl Eicosanoate [endoplasmic_reticulum] + H2O [endoplasmic_reticulum] + 12.0346 prot_Q3TEL5 [cytoplasm] -> Arachidic Acid [endoplasmic_reticulum] + Cholesterol [endoplasmic_reticulum] + H+ [endoplasmic_reticulum]
   Genes: Lipa

171. Acyl Coenzyme A:Cholesterol O-Acyltransferase (HMR_3646_EXP_2)
   Arachidoyl Coenzyme A [endoplasmic_reticulum] + Cholesterol [endoplasmic_reticulum] + 53587.4 prot_F6SMH4 [cytoplasm] -> Cholest-5-En-3Beta-Yl Eicosanoate [endoplasmic_reticulum] + CoA [endoplasmic_reticulum]
   Genes: Soat2

172. Steryl-Ester Acylhydrolase (HMR_3705_EXP_2)
   Cholest-5-En-3Beta-Yl Eicosanoate [endoplasmic_reticulum] + H2O [endoplasmic_reticulum] + 0.00421911 prot_Q64285 [cytoplasm] -> Arachidic Acid [endoplasmic_reticulum] + Cholesterol [endoplasmic_reticulum] + H+ [endoplasmic_reticulum]
   Genes: Cel

173. Acyl Coenzyme A:Cholesterol O-Acyltransferase (HMR_3647_EXP_1)
   13Z-Eicosenoyl Coenzyme A [endoplasmic_reticulum] + Cholesterol [endoplasmic_reticulum] + 106522 prot_Q06EZ3 [cytoplasm] -> Cholesterol-Ester-13-Eicose [endoplasmic_reticulum] + CoA [endoplasmic_reticulum]
   Genes: Soat1

174. Steryl-Ester Acylhydrolase (HMR_3706_EXP_1)
   Cholesterol-Ester-13-Eicose [endoplasmic_reticulum] + H2O [endoplasmic_reticulum] + 0.00290465 prot_Q3TEL5 [cytoplasm] -> 13Z-Eicosenoic Acid [endoplasmic_reticulum] + Cholesterol [endoplasmic_reticulum] + H+ [endoplasmic_reticulum]
   Genes: Lipa

175. Acyl Coenzyme A:Cholesterol O-Acyltransferase (HMR_3647_EXP_2)
   13Z-Eicosenoyl Coenzyme A [endoplasmic_reticulum] + Cholesterol [endoplasmic_reticulum] + 53587.4 prot_F6SMH4 [cytoplasm] -> Cholesterol-Ester-13-Eicose [endoplasmic_reticulum] + CoA [endoplasmic_reticulum]
   Genes: Soat2

176. Steryl-Ester Acylhydrolase (HMR_3706_EXP_2)
   Cholesterol-Ester-13-Eicose [endoplasmic_reticulum] + H2O [endoplasmic_reticulum] + 0.00421911 prot_Q64285 [cytoplasm] -> 13Z-Eicosenoic Acid [endoplasmic_reticulum] + Cholesterol [endoplasmic_reticulum] + H+ [endoplasmic_reticulum]
   Genes: Cel

177. Acyl Coenzyme A:Cholesterol O-Acyltransferase (HMR_3648_EXP_1)
   11Z-Eicosenoyl Coenzyme A [endoplasmic_reticulum] + Cholesterol [endoplasmic_reticulum] + 106522 prot_Q06EZ3 [cytoplasm] -> Cholest-5-En-3Beta-Yl (11Z-Eicosenoate) [endoplasmic_reticulum] + CoA [endoplasmic_reticulum]
   Genes: Soat1

178. Steryl-Ester Acylhydrolase (HMR_3707_EXP_1)
   Cholest-5-En-3Beta-Yl (11Z-Eicosenoate) [endoplasmic_reticulum] + H2O [endoplasmic_reticulum] + 5.24497 prot_Q3TEL5 [cytoplasm] -> 11-Cis-Eicosenoate [endoplasmic_reticulum] + Cholesterol [endoplasmic_reticulum] + H+ [endoplasmic_reticulum]
   Genes: Lipa

179. Acyl Coenzyme A:Cholesterol O-Acyltransferase (HMR_3648_EXP_2)
   11Z-Eicosenoyl Coenzyme A [endoplasmic_reticulum] + Cholesterol [endoplasmic_reticulum] + 53587.4 prot_F6SMH4 [cytoplasm] -> Cholest-5-En-3Beta-Yl (11Z-Eicosenoate) [endoplasmic_reticulum] + CoA [endoplasmic_reticulum]
   Genes: Soat2

180. Steryl-Ester Acylhydrolase (HMR_3707_EXP_2)
   Cholest-5-En-3Beta-Yl (11Z-Eicosenoate) [endoplasmic_reticulum] + H2O [endoplasmic_reticulum] + 0.00421911 prot_Q64285 [cytoplasm] -> 11-Cis-Eicosenoate [endoplasmic_reticulum] + Cholesterol [endoplasmic_reticulum] + H+ [endoplasmic_reticulum]
   Genes: Cel

181. Acyl Coenzyme A:Cholesterol O-Acyltransferase (HMR_3649_EXP_1)
   9Z-Eicosenoyl Coenzyme A [endoplasmic_reticulum] + Cholesterol [endoplasmic_reticulum] + 106522 prot_Q06EZ3 [cytoplasm] -> Cholesterol-Ester-9-Eicose [endoplasmic_reticulum] + CoA [endoplasmic_reticulum]
   Genes: Soat1

182. Steryl-Ester Acylhydrolase (HMR_3708_EXP_1)
   Cholesterol-Ester-9-Eicose [endoplasmic_reticulum] + H2O [endoplasmic_reticulum] + 0.00290465 prot_Q3TEL5 [cytoplasm] -> 9Z-Eicosenoic Acid [endoplasmic_reticulum] + Cholesterol [endoplasmic_reticulum] + H+ [endoplasmic_reticulum]
   Genes: Lipa

183. Acyl Coenzyme A:Cholesterol O-Acyltransferase (HMR_3649_EXP_2)
   9Z-Eicosenoyl Coenzyme A [endoplasmic_reticulum] + Cholesterol [endoplasmic_reticulum] + 53587.4 prot_F6SMH4 [cytoplasm] -> Cholesterol-Ester-9-Eicose [endoplasmic_reticulum] + CoA [endoplasmic_reticulum]
   Genes: Soat2

184. Steryl-Ester Acylhydrolase (HMR_3708_EXP_2)
   Cholesterol-Ester-9-Eicose [endoplasmic_reticulum] + H2O [endoplasmic_reticulum] + 0.00421911 prot_Q64285 [cytoplasm] -> 9Z-Eicosenoic Acid [endoplasmic_reticulum] + Cholesterol [endoplasmic_reticulum] + H+ [endoplasmic_reticulum]
   Genes: Cel

185. Acyl Coenzyme A:Cholesterol O-Acyltransferase (HMR_3650_EXP_1)
   8Z,11Z-Eicosadienoyl Coenzyme A [endoplasmic_reticulum] + Cholesterol [endoplasmic_reticulum] + 106522 prot_Q06EZ3 [cytoplasm] -> Cholesterol-Ester-8,11-Eico [endoplasmic_reticulum] + CoA [endoplasmic_reticulum]
   Genes: Soat1

186. Steryl-Ester Acylhydrolase (HMR_3709_EXP_1)
   Cholesterol-Ester-8,11-Eico [endoplasmic_reticulum] + H2O [endoplasmic_reticulum] + 0.00290465 prot_Q3TEL5 [cytoplasm] -> 8Z,11Z-Eicosadienoic Acid [endoplasmic_reticulum] + Cholesterol [endoplasmic_reticulum] + H+ [endoplasmic_reticulum]
   Genes: Lipa

187. Acyl Coenzyme A:Cholesterol O-Acyltransferase (HMR_3650_EXP_2)
   8Z,11Z-Eicosadienoyl Coenzyme A [endoplasmic_reticulum] + Cholesterol [endoplasmic_reticulum] + 53587.4 prot_F6SMH4 [cytoplasm] -> Cholesterol-Ester-8,11-Eico [endoplasmic_reticulum] + CoA [endoplasmic_reticulum]
   Genes: Soat2

188. Steryl-Ester Acylhydrolase (HMR_3709_EXP_2)
   Cholesterol-Ester-8,11-Eico [endoplasmic_reticulum] + H2O [endoplasmic_reticulum] + 0.00421911 prot_Q64285 [cytoplasm] -> 8Z,11Z-Eicosadienoic Acid [endoplasmic_reticulum] + Cholesterol [endoplasmic_reticulum] + H+ [endoplasmic_reticulum]
   Genes: Cel

189. Acyl Coenzyme A:Cholesterol O-Acyltransferase (HMR_3651_EXP_1)
   5Z,8Z,11Z-Eicosatrienoyl Coenzyme A [endoplasmic_reticulum] + Cholesterol [endoplasmic_reticulum] + 106522 prot_Q06EZ3 [cytoplasm] -> Cholesterol-Ester-5,8,11-Eico [endoplasmic_reticulum] + CoA [endoplasmic_reticulum]
   Genes: Soat1

190. Steryl-Ester Acylhydrolase (HMR_3710_EXP_1)
   Cholesterol-Ester-5,8,11-Eico [endoplasmic_reticulum] + H2O [endoplasmic_reticulum] + 0.00290465 prot_Q3TEL5 [cytoplasm] -> 5Z,8Z,11Z-Eicosatrienoic Acid [endoplasmic_reticulum] + Cholesterol [endoplasmic_reticulum]
   Genes: Lipa

191. Acyl Coenzyme A:Cholesterol O-Acyltransferase (HMR_3651_EXP_2)
   5Z,8Z,11Z-Eicosatrienoyl Coenzyme A [endoplasmic_reticulum] + Cholesterol [endoplasmic_reticulum] + 53587.4 prot_F6SMH4 [cytoplasm] -> Cholesterol-Ester-5,8,11-Eico [endoplasmic_reticulum] + CoA [endoplasmic_reticulum]
   Genes: Soat2

192. Steryl-Ester Acylhydrolase (HMR_3710_EXP_2)
   Cholesterol-Ester-5,8,11-Eico [endoplasmic_reticulum] + H2O [endoplasmic_reticulum] + 0.00421911 prot_Q64285 [cytoplasm] -> 5Z,8Z,11Z-Eicosatrienoic Acid [endoplasmic_reticulum] + Cholesterol [endoplasmic_reticulum]
   Genes: Cel

193. Acyl Coenzyme A:Cholesterol O-Acyltransferase (HMR_3652_EXP_1)
   Heneicosanoyl Coenzyme A [endoplasmic_reticulum] + Cholesterol [endoplasmic_reticulum] + 106522 prot_Q06EZ3 [cytoplasm] -> Cholesterol-Ester-Heneico [endoplasmic_reticulum] + CoA [endoplasmic_reticulum]
   Genes: Soat1

194. Steryl-Ester Acylhydrolase (HMR_3711_EXP_1)
   Cholesterol-Ester-Heneico [endoplasmic_reticulum] + H2O [endoplasmic_reticulum] + 0.00290465 prot_Q3TEL5 [cytoplasm] -> Heneicosanoic Acid [endoplasmic_reticulum] + Cholesterol [endoplasmic_reticulum] + H+ [endoplasmic_reticulum]
   Genes: Lipa

195. Acyl Coenzyme A:Cholesterol O-Acyltransferase (HMR_3652_EXP_2)
   Heneicosanoyl Coenzyme A [endoplasmic_reticulum] + Cholesterol [endoplasmic_reticulum] + 53587.4 prot_F6SMH4 [cytoplasm] -> Cholesterol-Ester-Heneico [endoplasmic_reticulum] + CoA [endoplasmic_reticulum]
   Genes: Soat2

196. Steryl-Ester Acylhydrolase (HMR_3711_EXP_2)
   Cholesterol-Ester-Heneico [endoplasmic_reticulum] + H2O [endoplasmic_reticulum] + 0.00421911 prot_Q64285 [cytoplasm] -> Heneicosanoic Acid [endoplasmic_reticulum] + Cholesterol [endoplasmic_reticulum] + H+ [endoplasmic_reticulum]
   Genes: Cel

197. Acyl Coenzyme A:Cholesterol O-Acyltransferase (HMR_3653_EXP_1)
   Cholesterol [endoplasmic_reticulum] + Docosanoyl Coenzyme A [endoplasmic_reticulum] + 106522 prot_Q06EZ3 [cytoplasm] -> Cholest-5-En-3Beta-Yl Docosanoate [endoplasmic_reticulum] + CoA [endoplasmic_reticulum]
   Genes: Soat1

198. Steryl-Ester Acylhydrolase (HMR_3712_EXP_1)
   Cholest-5-En-3Beta-Yl Docosanoate [endoplasmic_reticulum] + H2O [endoplasmic_reticulum] + 12.6835 prot_Q3TEL5 [cytoplasm] -> Cholesterol [endoplasmic_reticulum] + Docosanoic Acid [endoplasmic_reticulum] + H+ [endoplasmic_reticulum]
   Genes: Lipa

199. Acyl Coenzyme A:Cholesterol O-Acyltransferase (HMR_3653_EXP_2)
   Cholesterol [endoplasmic_reticulum] + Docosanoyl Coenzyme A [endoplasmic_reticulum] + 53587.4 prot_F6SMH4 [cytoplasm] -> Cholest-5-En-3Beta-Yl Docosanoate [endoplasmic_reticulum] + CoA [endoplasmic_reticulum]
   Genes: Soat2

200. Steryl-Ester Acylhydrolase (HMR_3712_EXP_2)
   Cholest-5-En-3Beta-Yl Docosanoate [endoplasmic_reticulum] + H2O [endoplasmic_reticulum] + 0.00421911 prot_Q64285 [cytoplasm] -> Cholesterol [endoplasmic_reticulum] + Docosanoic Acid [endoplasmic_reticulum] + H+ [endoplasmic_reticulum]
   Genes: Cel

201. Acyl Coenzyme A:Cholesterol O-Acyltransferase (HMR_3654_EXP_1)
   Docosenoyl Coenzyme A [endoplasmic_reticulum] + Cholesterol [endoplasmic_reticulum] + 106522 prot_Q06EZ3 [cytoplasm] -> Cholest-5-En-3B-Yl (13Z-Docosenoate) [endoplasmic_reticulum] + CoA [endoplasmic_reticulum]
   Genes: Soat1

202. Steryl-Ester Acylhydrolase (HMR_3713_EXP_1)
   Cholest-5-En-3B-Yl (13Z-Docosenoate) [endoplasmic_reticulum] + H2O [endoplasmic_reticulum] + 5.6373 prot_Q3TEL5 [cytoplasm] -> Cholesterol [endoplasmic_reticulum] + 13-Docosenoate [endoplasmic_reticulum] + H+ [endoplasmic_reticulum]
   Genes: Lipa

203. Acyl Coenzyme A:Cholesterol O-Acyltransferase (HMR_3654_EXP_2)
   Docosenoyl Coenzyme A [endoplasmic_reticulum] + Cholesterol [endoplasmic_reticulum] + 53587.4 prot_F6SMH4 [cytoplasm] -> Cholest-5-En-3B-Yl (13Z-Docosenoate) [endoplasmic_reticulum] + CoA [endoplasmic_reticulum]
   Genes: Soat2

204. Steryl-Ester Acylhydrolase (HMR_3713_EXP_2)
   Cholest-5-En-3B-Yl (13Z-Docosenoate) [endoplasmic_reticulum] + H2O [endoplasmic_reticulum] + 0.00421911 prot_Q64285 [cytoplasm] -> Cholesterol [endoplasmic_reticulum] + 13-Docosenoate [endoplasmic_reticulum] + H+ [endoplasmic_reticulum]
   Genes: Cel

205. Acyl Coenzyme A:Cholesterol O-Acyltransferase (HMR_3655_EXP_1)
   11Z-Docosenoyl Coenzyme A [endoplasmic_reticulum] + Cholesterol [endoplasmic_reticulum] + 106522 prot_Q06EZ3 [cytoplasm] -> Cholesterol-Ester-11-Docose [endoplasmic_reticulum] + CoA [endoplasmic_reticulum]
   Genes: Soat1

206. Steryl-Ester Acylhydrolase (HMR_3714_EXP_1)
   Cholesterol-Ester-11-Docose [endoplasmic_reticulum] + H2O [endoplasmic_reticulum] + 0.00290465 prot_Q3TEL5 [cytoplasm] -> 11Z-Docosenoic Acid [endoplasmic_reticulum] + Cholesterol [endoplasmic_reticulum] + H+ [endoplasmic_reticulum]
   Genes: Lipa

207. Acyl Coenzyme A:Cholesterol O-Acyltransferase (HMR_3655_EXP_2)
   11Z-Docosenoyl Coenzyme A [endoplasmic_reticulum] + Cholesterol [endoplasmic_reticulum] + 53587.4 prot_F6SMH4 [cytoplasm] -> Cholesterol-Ester-11-Docose [endoplasmic_reticulum] + CoA [endoplasmic_reticulum]
   Genes: Soat2

208. Steryl-Ester Acylhydrolase (HMR_3714_EXP_2)
   Cholesterol-Ester-11-Docose [endoplasmic_reticulum] + H2O [endoplasmic_reticulum] + 0.00421911 prot_Q64285 [cytoplasm] -> 11Z-Docosenoic Acid [endoplasmic_reticulum] + Cholesterol [endoplasmic_reticulum] + H+ [endoplasmic_reticulum]
   Genes: Cel

209. Acyl Coenzyme A:Cholesterol O-Acyltransferase (HMR_3656_EXP_1)
   Tricosanoyl Coenzyme A [endoplasmic_reticulum] + Cholesterol [endoplasmic_reticulum] + 106522 prot_Q06EZ3 [cytoplasm] -> Cholesterol-Ester-Trico [endoplasmic_reticulum] + CoA [endoplasmic_reticulum]
   Genes: Soat1

210. Steryl-Ester Acylhydrolase (HMR_3715_EXP_1)
   Cholesterol-Ester-Trico [endoplasmic_reticulum] + H2O [endoplasmic_reticulum] + 0.00290465 prot_Q3TEL5 [cytoplasm] -> Tricosanoic Acid [endoplasmic_reticulum] + Cholesterol [endoplasmic_reticulum] + H+ [endoplasmic_reticulum]
   Genes: Lipa

211. Acyl Coenzyme A:Cholesterol O-Acyltransferase (HMR_3656_EXP_2)
   Tricosanoyl Coenzyme A [endoplasmic_reticulum] + Cholesterol [endoplasmic_reticulum] + 53587.4 prot_F6SMH4 [cytoplasm] -> Cholesterol-Ester-Trico [endoplasmic_reticulum] + CoA [endoplasmic_reticulum]
   Genes: Soat2

212. Steryl-Ester Acylhydrolase (HMR_3715_EXP_2)
   Cholesterol-Ester-Trico [endoplasmic_reticulum] + H2O [endoplasmic_reticulum] + 0.00421911 prot_Q64285 [cytoplasm] -> Tricosanoic Acid [endoplasmic_reticulum] + Cholesterol [endoplasmic_reticulum] + H+ [endoplasmic_reticulum]
   Genes: Cel

213. Acyl Coenzyme A:Cholesterol O-Acyltransferase (HMR_3657_EXP_1)
   Cholesterol [endoplasmic_reticulum] + 106522 prot_Q06EZ3 [cytoplasm] + Tetracosanoyl Coenzyme A [endoplasmic_reticulum] -> Cholesterol-Ester-Tetraco [endoplasmic_reticulum] + CoA [endoplasmic_reticulum]
   Genes: Soat1

214. Steryl-Ester Acylhydrolase (HMR_3716_EXP_1)
   Cholesterol-Ester-Tetraco [endoplasmic_reticulum] + H2O [endoplasmic_reticulum] + 0.00290465 prot_Q3TEL5 [cytoplasm] -> Cholesterol [endoplasmic_reticulum] + H+ [endoplasmic_reticulum] + Lignocerate [endoplasmic_reticulum]
   Genes: Lipa

215. Acyl Coenzyme A:Cholesterol O-Acyltransferase (HMR_3657_EXP_2)
   Cholesterol [endoplasmic_reticulum] + 53587.4 prot_F6SMH4 [cytoplasm] + Tetracosanoyl Coenzyme A [endoplasmic_reticulum] -> Cholesterol-Ester-Tetraco [endoplasmic_reticulum] + CoA [endoplasmic_reticulum]
   Genes: Soat2

216. Steryl-Ester Acylhydrolase (HMR_3716_EXP_2)
   Cholesterol-Ester-Tetraco [endoplasmic_reticulum] + H2O [endoplasmic_reticulum] + 0.00421911 prot_Q64285 [cytoplasm] -> Cholesterol [endoplasmic_reticulum] + H+ [endoplasmic_reticulum] + Lignocerate [endoplasmic_reticulum]
   Genes: Cel

217. Acyl Coenzyme A:Cholesterol O-Acyltransferase (HMR_3658_EXP_1)
   Cholesterol [endoplasmic_reticulum] + Cis-15-Tetracosenoyl Coenzyme A [endoplasmic_reticulum] + 106522 prot_Q06EZ3 [cytoplasm] -> Cholest-5-En-3Beta-Yl (15Z-Tetracosenoate) [endoplasmic_reticulum] + CoA [endoplasmic_reticulum]
   Genes: Soat1

218. Steryl-Ester Acylhydrolase (HMR_3717_EXP_1)
   Cholest-5-En-3Beta-Yl (15Z-Tetracosenoate) [endoplasmic_reticulum] + H2O [endoplasmic_reticulum] + 0.00290465 prot_Q3TEL5 [cytoplasm] -> Cholesterol [endoplasmic_reticulum] + H+ [endoplasmic_reticulum] + Nervonic Acid [endoplasmic_reticulum]
   Genes: Lipa

219. Acyl Coenzyme A:Cholesterol O-Acyltransferase (HMR_3658_EXP_2)
   Cholesterol [endoplasmic_reticulum] + Cis-15-Tetracosenoyl Coenzyme A [endoplasmic_reticulum] + 53587.4 prot_F6SMH4 [cytoplasm] -> Cholest-5-En-3Beta-Yl (15Z-Tetracosenoate) [endoplasmic_reticulum] + CoA [endoplasmic_reticulum]
   Genes: Soat2

220. Steryl-Ester Acylhydrolase (HMR_3717_EXP_2)
   Cholest-5-En-3Beta-Yl (15Z-Tetracosenoate) [endoplasmic_reticulum] + H2O [endoplasmic_reticulum] + 0.00421911 prot_Q64285 [cytoplasm] -> Cholesterol [endoplasmic_reticulum] + H+ [endoplasmic_reticulum] + Nervonic Acid [endoplasmic_reticulum]
   Genes: Cel

221. Acyl Coenzyme A:Cholesterol O-Acyltransferase (HMR_3659_EXP_1)
   Cholesterol [endoplasmic_reticulum] + Hexacosanoyl Coenzyme A [endoplasmic_reticulum] + 106522 prot_Q06EZ3 [cytoplasm] -> Cholesterol-Ester-Hexacosa [endoplasmic_reticulum] + CoA [endoplasmic_reticulum]
   Genes: Soat1

222. Steryl-Ester Acylhydrolase (HMR_3718_EXP_1)
   Cholesterol-Ester-Hexacosa [endoplasmic_reticulum] + H2O [endoplasmic_reticulum] + 0.00290465 prot_Q3TEL5 [cytoplasm] -> Cholesterol [endoplasmic_reticulum] + H+ [endoplasmic_reticulum] + Cerotic Acid [endoplasmic_reticulum]
   Genes: Lipa

223. Acyl Coenzyme A:Cholesterol O-Acyltransferase (HMR_3659_EXP_2)
   Cholesterol [endoplasmic_reticulum] + Hexacosanoyl Coenzyme A [endoplasmic_reticulum] + 53587.4 prot_F6SMH4 [cytoplasm] -> Cholesterol-Ester-Hexacosa [endoplasmic_reticulum] + CoA [endoplasmic_reticulum]
   Genes: Soat2

224. Steryl-Ester Acylhydrolase (HMR_3718_EXP_2)
   Cholesterol-Ester-Hexacosa [endoplasmic_reticulum] + H2O [endoplasmic_reticulum] + 0.00421911 prot_Q64285 [cytoplasm] -> Cholesterol [endoplasmic_reticulum] + H+ [endoplasmic_reticulum] + Cerotic Acid [endoplasmic_reticulum]
   Genes: Cel

225. Acyl Coenzyme A:Cholesterol O-Acyltransferase (HMR_3660_EXP_1)
   17Z-Hexacosenoyl Coenzyme A [endoplasmic_reticulum] + Cholesterol [endoplasmic_reticulum] + 106522 prot_Q06EZ3 [cytoplasm] -> Cholesterol-Ester-Hexecose [endoplasmic_reticulum] + CoA [endoplasmic_reticulum]
   Genes: Soat1